One subsystem of Model Exported from COBRA Toolbox (emilpaulitz/PCM), a genome-scale metabolic model of an organism or community that the file does not name: 12 reactions and 6 genes.

reaction | equation | compartment | EC | gene rule | PMID
geranylgeranyl pyrophosphate synthetase d0 | [PR0101] Isopentenyl_diphosphate + [PR010301] trans_trans-Farnesyl_diphosphate -> Diphosphate, Pyrophosphate + Geranylgeranyl_diphosphate | chloroplast | 2.5.1.29 | ATSus_1_3G23630 | -
geranylgeranyl_pyrophosphate_synthetase_d0 (reversible) | Diphosphate, Pyrophosphate + Geranylgeranyl_diphosphate -> [PR0101] Isopentenyl_diphosphate + [PR010301] trans_trans-Farnesyl_diphosphate | chloroplast | 2.5.1.29 | ATSus_1_3G23630 | -
geranylgeranyl pyrophosphate synthetase d0 | [PR0101] Isopentenyl_diphosphate + [PR010301] trans_trans-Farnesyl_diphosphate -> Diphosphate, Pyrophosphate + Geranylgeranyl_diphosphate | chloroplast | 2.5.1.29 | ATSus_1_3G23660 | -
geranylgeranyl_pyrophosphate_synthetase_d0 (reversible) | Diphosphate, Pyrophosphate + Geranylgeranyl_diphosphate -> [PR0101] Isopentenyl_diphosphate + [PR010301] trans_trans-Farnesyl_diphosphate | chloroplast | 2.5.1.29 | ATSus_1_3G23660 | -
geranylgeranyl pyrophosphate synthetase d0 | [PR0101] Isopentenyl_diphosphate + [PR010301] trans_trans-Farnesyl_diphosphate -> Diphosphate, Pyrophosphate + Geranylgeranyl_diphosphate | chloroplast | 2.5.1.29 | ATSus_1_3G23680 | -
geranylgeranyl_pyrophosphate_synthetase_d0 (reversible) | Diphosphate, Pyrophosphate + Geranylgeranyl_diphosphate -> [PR0101] Isopentenyl_diphosphate + [PR010301] trans_trans-Farnesyl_diphosphate | chloroplast | 2.5.1.29 | ATSus_1_3G23680 | -
geranylgeranyl pyrophosphate synthetase d0 | [PR0101] Isopentenyl_diphosphate + [PR010301] trans_trans-Farnesyl_diphosphate -> Diphosphate, Pyrophosphate + Geranylgeranyl_diphosphate | chloroplast | 2.5.1.29 | ATSus_1_3G38760 | -
geranylgeranyl_pyrophosphate_synthetase_d0 (reversible) | Diphosphate, Pyrophosphate + Geranylgeranyl_diphosphate -> [PR0101] Isopentenyl_diphosphate + [PR010301] trans_trans-Farnesyl_diphosphate | chloroplast | 2.5.1.29 | ATSus_1_3G38760 | -
geranylgeranyl pyrophosphate synthetase d0 | [PR0101] Isopentenyl_diphosphate + [PR010301] trans_trans-Farnesyl_diphosphate -> Diphosphate, Pyrophosphate + Geranylgeranyl_diphosphate | chloroplast | 2.5.1.29 | ATSus_1_4G44060 | -
geranylgeranyl_pyrophosphate_synthetase_d0 (reversible) | Diphosphate, Pyrophosphate + Geranylgeranyl_diphosphate -> [PR0101] Isopentenyl_diphosphate + [PR010301] trans_trans-Farnesyl_diphosphate | chloroplast | 2.5.1.29 | ATSus_1_4G44060 | -
geranylgeranyl pyrophosphate synthetase d0 | [PR0101] Isopentenyl_diphosphate + [PR010301] trans_trans-Farnesyl_diphosphate -> Diphosphate, Pyrophosphate + Geranylgeranyl_diphosphate | chloroplast | 2.5.1.29 | ATSus_1_4G45680 | -
geranylgeranyl_pyrophosphate_synthetase_d0 (reversible) | Diphosphate, Pyrophosphate + Geranylgeranyl_diphosphate -> [PR0101] Isopentenyl_diphosphate + [PR010301] trans_trans-Farnesyl_diphosphate | chloroplast | 2.5.1.29 | ATSus_1_4G45680 | -

Subsystem: MetaCyc:plaunotol biosynthesis